378_genome (pavan-kumar-s/community_modelling), a genome-scale metabolic model of an organism or community that the file does not name: subsystems with one or two reactions (part 2 of 4)

1. L-Arginine amidinohydrolase, EC 3.5.3.1
   H2O + L-Arginine -> Ornithine + Urea  (cytosol)
   Genes: NODE_2_333527_332661
Subsystem: putrescine biosynthesis III

1. acetyl-CoA:L-serine O-acetyltransferase, EC 2.3.1.30
   Acetyl-CoA + L-Serine -> CoA + O-Acetyl-L-serine  (cytosol)
   Genes: NODE_1_802762_803655 or NODE_2_850431_851333
Subsystem: D-cycloserine biosynthesis

1. acetyl-CoA:L-serine O-acetyltransferase, EC 2.3.1.30
   Acetyl-CoA + L-Serine -> CoA + O-Acetyl-L-serine  (cytosol)
   Genes: NODE_1_802762_803655 or NODE_2_850431_851333
Subsystem: L-cysteine biosynthesis VII (from S-sulfo-L-cysteine)

1. acetyl-CoA:L-serine O-acetyltransferase, EC 2.3.1.30
   Acetyl-CoA + L-Serine -> CoA + O-Acetyl-L-serine  (cytosol)
   Genes: NODE_1_802762_803655 or NODE_2_850431_851333
Subsystem: N-3-oxalyl-L-2,3-diaminopropanoate biosynthesis

1. methanol:hydrogen-peroxide oxidoreductase, EC 1.11.1.6, 1.11.1.21
   H2O2 + Methanol -> 2 H2O + Formaldehyde  (cytosol)
   Genes: NODE_1_72561_71125 or NODE_2_873824_874732
2. L-phenylalanine:oxygen oxidoreductase (decarboxylating), EC 1.11.1.7
   O2 + L-Phenylalanine -> CO2 + H2O + 2-Phenylacetamide  (cytosol)
   Genes: NODE_2_873824_874732
Subsystem: betanidin degradation

1. methanol:hydrogen-peroxide oxidoreductase, EC 1.11.1.6, 1.11.1.21
   H2O2 + Methanol -> 2 H2O + Formaldehyde  (cytosol)
   Genes: NODE_1_72561_71125 or NODE_2_873824_874732
2. L-phenylalanine:oxygen oxidoreductase (decarboxylating), EC 1.11.1.7
   O2 + L-Phenylalanine -> CO2 + H2O + 2-Phenylacetamide  (cytosol)
   Genes: NODE_2_873824_874732
Subsystem: matairesinol biosynthesis

1. methanol:hydrogen-peroxide oxidoreductase, EC 1.11.1.6, 1.11.1.21
   H2O2 + Methanol -> 2 H2O + Formaldehyde  (cytosol)
   Genes: NODE_1_72561_71125 or NODE_2_873824_874732
2. L-phenylalanine:oxygen oxidoreductase (decarboxylating), EC 1.11.1.7
   O2 + L-Phenylalanine -> CO2 + H2O + 2-Phenylacetamide  (cytosol)
   Genes: NODE_2_873824_874732
Subsystem: sesamin biosynthesis

1. methanol:hydrogen-peroxide oxidoreductase, EC 1.11.1.6, 1.11.1.21
   H2O2 + Methanol -> 2 H2O + Formaldehyde  (cytosol)
   Genes: NODE_1_72561_71125 or NODE_2_873824_874732
2. L-phenylalanine:oxygen oxidoreductase (decarboxylating), EC 1.11.1.7
   O2 + L-Phenylalanine -> CO2 + H2O + 2-Phenylacetamide  (cytosol)
   Genes: NODE_2_873824_874732
Subsystem: justicidin B biosynthesis

1. methanol:hydrogen-peroxide oxidoreductase, EC 1.11.1.6, 1.11.1.21
   H2O2 + Methanol -> 2 H2O + Formaldehyde  (cytosol)
   Genes: NODE_1_72561_71125 or NODE_2_873824_874732
2. L-phenylalanine:oxygen oxidoreductase (decarboxylating), EC 1.11.1.7
   O2 + L-Phenylalanine -> CO2 + H2O + 2-Phenylacetamide  (cytosol)
   Genes: NODE_2_873824_874732
Subsystem: baicalein degradation (hydrogen peroxide detoxification)

1. Formaldehyde:NAD+ oxidoreductase, EC 1.2.1.46
   H2O + NAD + Formaldehyde -> 2 H+ + NADH + Formate  (cytosol)
   Genes: NODE_1_2214912_2216345
Subsystem: formaldehyde oxidation IV (thiol-independent)

1. S-Adenosyl-L-methionine:L-methionine S-methyltransferase, EC 2.1.1.12
   L-Methionine + S-Adenosyl-L-methionine <-> S-Adenosyl-homocysteine + S-Methyl-L-methionine  (cytosol)
   Genes: NODE_1_1688554_1689720
2. S-Adenosyl-L-methionine:L-methionine S-methyltransferase, EC 2.1.1.12
   S-Adenosyl-L-methionine + Selenomethionine -> S-Adenosyl-homocysteine + Se-Methylselenomethionine  (cytosol)
   Genes: NODE_1_1688554_1689720
Subsystem: S-methyl-L-methionine cycle

1. S-Adenosyl-L-methionine:L-methionine S-methyltransferase, EC 2.1.1.12
   L-Methionine + S-Adenosyl-L-methionine <-> S-Adenosyl-homocysteine + S-Methyl-L-methionine  (cytosol)
   Genes: NODE_1_1688554_1689720
2. S-Adenosyl-L-methionine:L-methionine S-methyltransferase, EC 2.1.1.12
   S-Adenosyl-L-methionine + Selenomethionine -> S-Adenosyl-homocysteine + Se-Methylselenomethionine  (cytosol)
   Genes: NODE_1_1688554_1689720
Subsystem: seleno-amino acid detoxification and volatilization II

1. L-Tryptophan:2-oxoglutarate aminotransferase, EC 2.6.1.1, 2.6.1.57, 2.6.1.27
   2-Oxoglutarate + L-Tryptophan <-> L-Glutamate + Indolepyruvate  (cytosol)
   Genes: NODE_3_565582_566739
2. 5-Hydroxy-L-tryptophan:2-oxoglutarate aminotransferase, EC 2.6.1.1, 2.6.1.57, 2.6.1.27
   2-Oxoglutarate + 5-Hydroxy-L-tryptophan <-> L-Glutamate + 5-Hydroxyindolepyruvate  (cytosol)
   Genes: NODE_3_565582_566739
Subsystem: (S)-reticuline biosynthesis I

1. L-Tryptophan:2-oxoglutarate aminotransferase, EC 2.6.1.1, 2.6.1.57, 2.6.1.27
   2-Oxoglutarate + L-Tryptophan <-> L-Glutamate + Indolepyruvate  (cytosol)
   Genes: NODE_3_565582_566739
2. 5-Hydroxy-L-tryptophan:2-oxoglutarate aminotransferase, EC 2.6.1.1, 2.6.1.57, 2.6.1.27
   2-Oxoglutarate + 5-Hydroxy-L-tryptophan <-> L-Glutamate + 5-Hydroxyindolepyruvate  (cytosol)
   Genes: NODE_3_565582_566739
Subsystem: L-tryptophan degradation VIII (to tryptophol)

1. L-Tryptophan:2-oxoglutarate aminotransferase, EC 2.6.1.1, 2.6.1.57, 2.6.1.27
   2-Oxoglutarate + L-Tryptophan <-> L-Glutamate + Indolepyruvate  (cytosol)
   Genes: NODE_3_565582_566739
2. 5-Hydroxy-L-tryptophan:2-oxoglutarate aminotransferase, EC 2.6.1.1, 2.6.1.57, 2.6.1.27
   2-Oxoglutarate + 5-Hydroxy-L-tryptophan <-> L-Glutamate + 5-Hydroxyindolepyruvate  (cytosol)
   Genes: NODE_3_565582_566739
Subsystem: L-tyrosine degradation II

1. L-Tryptophan:2-oxoglutarate aminotransferase, EC 2.6.1.1, 2.6.1.57, 2.6.1.27
   2-Oxoglutarate + L-Tryptophan <-> L-Glutamate + Indolepyruvate  (cytosol)
   Genes: NODE_3_565582_566739
2. 5-Hydroxy-L-tryptophan:2-oxoglutarate aminotransferase, EC 2.6.1.1, 2.6.1.57, 2.6.1.27
   2-Oxoglutarate + 5-Hydroxy-L-tryptophan <-> L-Glutamate + 5-Hydroxyindolepyruvate  (cytosol)
   Genes: NODE_3_565582_566739
Subsystem: indole-3-acetate biosynthesis II

1. L-Tryptophan:2-oxoglutarate aminotransferase, EC 2.6.1.1, 2.6.1.57, 2.6.1.27
   2-Oxoglutarate + L-Tryptophan <-> L-Glutamate + Indolepyruvate  (cytosol)
   Genes: NODE_3_565582_566739
2. 5-Hydroxy-L-tryptophan:2-oxoglutarate aminotransferase, EC 2.6.1.1, 2.6.1.57, 2.6.1.27
   2-Oxoglutarate + 5-Hydroxy-L-tryptophan <-> L-Glutamate + 5-Hydroxyindolepyruvate  (cytosol)
   Genes: NODE_3_565582_566739
Subsystem: 4-hydroxyphenylpyruvate biosynthesis

1. L-Tryptophan:2-oxoglutarate aminotransferase, EC 2.6.1.1, 2.6.1.57, 2.6.1.27
   2-Oxoglutarate + L-Tryptophan <-> L-Glutamate + Indolepyruvate  (cytosol)
   Genes: NODE_3_565582_566739
2. 5-Hydroxy-L-tryptophan:2-oxoglutarate aminotransferase, EC 2.6.1.1, 2.6.1.57, 2.6.1.27
   2-Oxoglutarate + 5-Hydroxy-L-tryptophan <-> L-Glutamate + 5-Hydroxyindolepyruvate  (cytosol)
   Genes: NODE_3_565582_566739
Subsystem: L-tyrosine degradation IV (to 4-methylphenol)

1. L-Tryptophan:2-oxoglutarate aminotransferase, EC 2.6.1.1, 2.6.1.57, 2.6.1.27
   2-Oxoglutarate + L-Tryptophan <-> L-Glutamate + Indolepyruvate  (cytosol)
   Genes: NODE_3_565582_566739
2. 5-Hydroxy-L-tryptophan:2-oxoglutarate aminotransferase, EC 2.6.1.1, 2.6.1.57, 2.6.1.27
   2-Oxoglutarate + 5-Hydroxy-L-tryptophan <-> L-Glutamate + 5-Hydroxyindolepyruvate  (cytosol)
   Genes: NODE_3_565582_566739
Subsystem: atromentin biosynthesis

1. L-Tryptophan:2-oxoglutarate aminotransferase, EC 2.6.1.1, 2.6.1.57, 2.6.1.27
   2-Oxoglutarate + L-Tryptophan <-> L-Glutamate + Indolepyruvate  (cytosol)
   Genes: NODE_3_565582_566739
2. 5-Hydroxy-L-tryptophan:2-oxoglutarate aminotransferase, EC 2.6.1.1, 2.6.1.57, 2.6.1.27
   2-Oxoglutarate + 5-Hydroxy-L-tryptophan <-> L-Glutamate + 5-Hydroxyindolepyruvate  (cytosol)
   Genes: NODE_3_565582_566739
Subsystem: indole-3-acetate biosynthesis VI (bacteria)

1. L-Phenylalanine:2-oxoglutarate aminotransferase, EC 2.6.1.1, 2.6.1.57, 2.6.1.27
   2-Oxoglutarate + L-Phenylalanine <-> L-Glutamate + Phenylpyruvate  (cytosol)
   Genes: NODE_1_1195867_1197015 or NODE_3_565582_566739
Subsystem: L-histidine degradation V

1. L-Phenylalanine:2-oxoglutarate aminotransferase, EC 2.6.1.1, 2.6.1.57, 2.6.1.27
   2-Oxoglutarate + L-Phenylalanine <-> L-Glutamate + Phenylpyruvate  (cytosol)
   Genes: NODE_1_1195867_1197015 or NODE_3_565582_566739
Subsystem: L-homophenylalanine biosynthesis

1. L-phenylalanine ammonia-lyase (trans-cinnamate-forming), EC 4.3.1.23, 4.3.1.25
   L-Phenylalanine -> NH3 + (E)-Cinnamate  (cytosol)
   Genes: NODE_3_398606_397170
Subsystem: phenylpropanoid biosynthesis, initial reactions

1. L-phenylalanine ammonia-lyase (trans-cinnamate-forming), EC 4.3.1.23, 4.3.1.25
   L-Phenylalanine -> NH3 + (E)-Cinnamate  (cytosol)
   Genes: NODE_3_398606_397170
Subsystem: ephedrine biosynthesis

1. L-phenylalanine ammonia-lyase (trans-cinnamate-forming), EC 4.3.1.23, 4.3.1.25
   L-Phenylalanine -> NH3 + (E)-Cinnamate  (cytosol)
   Genes: NODE_3_398606_397170
Subsystem: trans-cinnamoyl-CoA biosynthesis

1. L-phenylalanine ammonia-lyase (trans-cinnamate-forming), EC 4.3.1.23, 4.3.1.25
   L-Phenylalanine -> NH3 + (E)-Cinnamate  (cytosol)
   Genes: NODE_3_398606_397170
2. L-tyrosine ammonia-lyase (trans-p-hydroxycinnamate-forming), EC 4.3.1.23, 4.3.1.25
   L-Tyrosine -> NH3 + 4-Coumarate  (cytosol)
   Genes: NODE_3_398606_397170
Subsystem: naringenin biosynthesis (engineered)

1. (R)-Lactate:NAD+ oxidoreductase, EC 1.1.1.28
   NAD + D-Lactate <-> Pyruvate + H+ + NADH  (cytosol)
   Genes: NODE_1_822718_823698
Subsystem: vancomycin resistance I

1. Acetaldehyde:NADP+ oxidoreductase, EC 1.2.1.4
   H2O + NADP + Acetaldehyde -> 2 H+ + NADPH + Acetate  (cytosol)
   Genes: NODE_1_2214912_2216345
2. 6-Oxohexanoate:NADP oxidoreductase, EC 1.2.1.63
   H2O + NADP + 6-Oxohexanoate <-> 2 H+ + NADPH + Adipate  (cytosol)
   Genes: NODE_1_2214897_2216339
Subsystem: 1,2-dichloroethane degradation

1. Succinate-semialdehyde:NAD+ oxidoreductase, EC 1.2.1.24
   H2O + NAD + 4-Oxobutanoate -> 2 H+ + NADH + Succinate  (cytosol)
   Genes: NODE_1_2214912_2216345
Subsystem: 4-aminobutanoate degradation IV

1. Succinate-semialdehyde:NAD+ oxidoreductase, EC 1.2.1.24
   H2O + NAD + 4-Oxobutanoate -> 2 H+ + NADH + Succinate  (cytosol)
   Genes: NODE_1_2214912_2216345
Subsystem: 4-aminobutanoate degradation I

1. Succinate-semialdehyde:NAD+ oxidoreductase, EC 1.2.1.24
   H2O + NAD + 4-Oxobutanoate -> 2 H+ + NADH + Succinate  (cytosol)
   Genes: NODE_1_2214912_2216345
Subsystem: N-methylpyrrolidone degradation

1. Succinate-semialdehyde:NADP+ oxidoreductase, EC 1.2.1.79
   H2O + NADP + 4-Oxobutanoate -> 2 H+ + NADPH + Succinate  (cytosol)
   Genes: NODE_1_2214912_2216345
2. 5-carboxymethyl-2-hydroxymuconic-semialdehyde:NAD+ oxidoreductase, EC 1.2.1.60
   H2O + NAD + 5-Carboxymethyl-2-hydroxymuconic semialdehyde <-> 2 H+ + NADH + 5-Carboxymethyl-2-hydroxymuconate  (cytosol)
   Genes: NODE_1_2214912_2216345
Subsystem: 4-hydroxyphenylacetate degradation

1. Succinate-semialdehyde:NADP+ oxidoreductase, EC 1.2.1.79
   H2O + NADP + 4-Oxobutanoate -> 2 H+ + NADPH + Succinate  (cytosol)
   Genes: NODE_1_2214912_2216345
Subsystem: nicotine degradation I (pyridine pathway)

1. Succinate-semialdehyde:NADP+ oxidoreductase, EC 1.2.1.79
   H2O + NADP + 4-Oxobutanoate -> 2 H+ + NADPH + Succinate  (cytosol)
   Genes: NODE_1_2214912_2216345
Subsystem: 4-aminobutanoate degradation II

1. Succinate-semialdehyde:NADP+ oxidoreductase, EC 1.2.1.79
   H2O + NADP + 4-Oxobutanoate -> 2 H+ + NADPH + Succinate  (cytosol)
   Genes: NODE_1_2214912_2216345
Subsystem: nicotine degradation II (pyrrolidine pathway)

1. Acetyl-CoA:carbon-dioxide ligase (ADP-forming), EC 6.4.1.2
   ATP + Acetyl-CoA + H2CO3 -> H+ + ADP + Phosphate + Malonyl-CoA  (cytosol)
   Genes: NODE_1_392532_394076 or NODE_1_1781220_1779679 or NODE_1_1779663_1778182 or NODE_3_69938_71488 or NODE_3_693288_691801 or NODE_3_695371_693863
Subsystem: jadomycin biosynthesis

1. L-threonine acetaldehyde-lyase (glycine-forming), EC 4.1.2.48, 4.1.2.5
   L-Threonine -> Glycine + Acetaldehyde  (cytosol)
   Genes: NODE_1_1363440_1362445
2. L-Allothreonine acetaldehyde-lyase, EC 4.1.2.48, 4.1.2.5
   L-Allothreonine <-> Glycine + Acetaldehyde  (cytosol)
   Genes: NODE_1_1363440_1362445
Subsystem: glycine biosynthesis IV

1. L-threonine acetaldehyde-lyase (glycine-forming), EC 4.1.2.48, 4.1.2.5
   L-Threonine -> Glycine + Acetaldehyde  (cytosol)
   Genes: NODE_1_1363440_1362445
2. L-Allothreonine acetaldehyde-lyase, EC 4.1.2.48, 4.1.2.5
   L-Allothreonine <-> Glycine + Acetaldehyde  (cytosol)
   Genes: NODE_1_1363440_1362445
Subsystem: L-threonine degradation IV

1. D-glucosamine-6-phosphate aminohydrolase (ketol isomerizing), EC 3.5.99.6, 5.3.1.10
   H2O + D-Glucosamine phosphate -> NH3 + D-fructose-6-phosphate  (cytosol)
   Genes: NODE_3_495686_494898
2. D-glucosamine-6-phosphate aminohydrolase (ketol isomerizing), EC 3.5.99.6, 5.3.1.10
   H2O + D-Glucosamine phosphate -> NH3 + 6-O-phosphonato-beta-D-fructofuranose  (cytosol)
   Genes: NODE_3_495686_494898
Subsystem: chitin degradation I (archaea)

1. D-mannose-6-phosphate aldose-ketose-isomerase, EC 5.3.1.8
   D-mannose-6-phosphate <-> D-fructose-6-phosphate  (cytosol)
2. D-mannose-6-phosphate aldose-ketose-isomerase, EC 5.3.1.8
   D-mannose-6-phosphate <-> 6-O-phosphonato-beta-D-fructofuranose  (cytosol)
Subsystem: D-mannose degradation I

1. D-mannose-6-phosphate aldose-ketose-isomerase, EC 5.3.1.8
   D-mannose-6-phosphate <-> D-fructose-6-phosphate  (cytosol)
2. D-mannose-6-phosphate aldose-ketose-isomerase, EC 5.3.1.8
   D-mannose-6-phosphate <-> 6-O-phosphonato-beta-D-fructofuranose  (cytosol)
Subsystem: mannitol biosynthesis

1. Urea:carbon-dioxide ligase (ADP-forming), EC 6.3.4.6, 3.5.1.45
   ATP + H2CO3 + Urea -> H+ + ADP + Phosphate + Allophanate  (cytosol)
   Genes: NODE_1_1779663_1778182 and NODE_3_695371_693350
2. Urea carboxylase, EC 6.3.4.6, 3.5.1.45
   CO2 + H2O + ATP + Urea -> 2 H+ + ADP + Phosphate + Allophanate  (cytosol)
   Genes: NODE_1_1779663_1778182 and NODE_3_695371_693350
Subsystem: urea degradation I

1. GDP-D-mannose:NAD+ 6-oxidoreductase, EC 1.1.1.132
   H2O + 2 NAD + GDP-mannose <-> 3 H+ + 2 NADH + GDP-D-mannuronate  (cytosol)
   Genes: NODE_1_1308942_1307629
Subsystem: alginate biosynthesis I (algal)

1. GDP-D-mannose:NAD+ 6-oxidoreductase, EC 1.1.1.132
   H2O + 2 NAD + GDP-mannose <-> 3 H+ + 2 NADH + GDP-D-mannuronate  (cytosol)
   Genes: NODE_1_1308942_1307629
Subsystem: alginate biosynthesis II (bacterial)

1. GDP-mannose 4,6-hydro-lyase (GDP-4-dehydro-6-deoxy-D-mannose-forming), EC 4.2.1.47
   GDP-mannose -> H2O + GDP-4-dehydro-D-rhamnose  (cytosol)
   Genes: NODE_1_387560_388693 or NODE_3_183337_182324
Subsystem: GDP-D-perosamine biosynthesis

1. GDP-mannose 4,6-hydro-lyase (GDP-4-dehydro-6-deoxy-D-mannose-forming), EC 4.2.1.47
   GDP-mannose -> H2O + GDP-4-dehydro-D-rhamnose  (cytosol)
   Genes: NODE_1_387560_388693 or NODE_3_183337_182324
Subsystem: GDP-L-colitose biosynthesis

1. GDP-mannose 4,6-hydro-lyase (GDP-4-dehydro-6-deoxy-D-mannose-forming), EC 4.2.1.47
   GDP-mannose -> H2O + GDP-4-dehydro-D-rhamnose  (cytosol)
   Genes: NODE_1_387560_388693 or NODE_3_183337_182324
Subsystem: GDP-mycosamine biosynthesis

1. L-Cysteine:2-oxoglutarate aminotransferase, EC 2.6.1.1
   2-Oxoglutarate + L-Cysteine <-> L-Glutamate + Mercaptopyruvate  (cytosol)
   Genes: NODE_3_565582_566739
Subsystem: L-cysteine degradation III

1. O3-acetyl-L-serine:hydrogen-sulfide 2-amino-2-carboxyethyltransferase, EC 2.5.1.47
   O-Acetyl-L-serine + H2S -> Acetate + L-Cysteine  (cytosol)
   Genes: NODE_1_721202_720285
Subsystem: L-cysteine biosynthesis VIII (Thermococcus kodakarensis)

1. L-cysteinylglycine dipeptidase, EC 3.4.13.18
   H2O + Cys-Gly -> Glycine + L-Cysteine  (cytosol)
   Genes: NODE_1_2220043_2221494 or NODE_2_221747_220302
Subsystem: PWY3

1. propanoyl-CoA:phosphate propanoyltransferase, EC 2.3.1.222
   Phosphate + Propionyl-CoA <-> CoA + Propionyl phosphate  (cytosol)
   Genes: NODE_3_767437_766448
2. ATP:branched-chain-fatty-acid 1-phosphotransferase, EC 2.7.2.7, 2.7.2.1, 2.7.2.15, 2.7.2.14
   H+ + ATP + Isobutyrate <-> ADP + 2-Methylpropionyl phosphate  (cytosol)
   Genes: NODE_3_766409_765204
Subsystem: (S)-propane-1,2-diol degradation

1. 5,10-Methylenetetrahydrofolate:glycine hydroxymethyltransferase, EC 2.1.2.1
   H2O + Glycine + 5-10-Methylenetetrahydrofolate <-> L-Serine + Tetrahydrofolate  (cytosol)
   Genes: NODE_1_1067821_1069092
2. 5,10-methylenetetrahydromethanopterin:glycine hydroxymethyltransferase, EC 2.1.2.1
   L-Serine + H4MPT -> H2O + Glycine + 5,10-Methylenetetrahydromethanopterin  (cytosol)
   Genes: NODE_1_1067821_1069092 Closed in the default model.
Subsystem: glycine biosynthesis I

1. CTP:alpha-D-glucose-1-phosphate cytidylyltransferase, EC 2.7.7.33
   Glucose-1-phosphate + CTP <-> PPi + CDP-glucose  (cytosol)
   Genes: NODE_1_283599_284375 or NODE_1_1235197_1234421
2. CDPglucose 4,6-hydro-lyase, EC 4.2.1.45
   CDP-glucose -> H2O + CDP-4-dehydro-6-deoxy-D-glucose  (cytosol)
   Genes: NODE_1_284445_285494 or NODE_1_1234351_1233302
Subsystem: CDP-4-dehydro-3,6-dideoxy-D-glucose biosynthesis

1. UMP:diphosphate phospho-alpha-D-ribosyltransferase, EC 2.4.2.9
   PRPP + Uracil -> H+ + PPi + UMP  (cytosol)
   Genes: NODE_1_926775_927422
Subsystem: pyrimidine nucleobases salvage I

1. Anthranilate:CoA ligase (AMP-forming), EC 6.2.1.32
   ATP + CoA + Anthranilate -> AMP + PPi + Anthranilyl-CoA  (cytosol)
   Genes: NODE_1_2309954_2311588
2. N-Methylanthranilate:CoA ligase (AMP-forming), EC 6.2.1.32
   ATP + CoA + N-Methylanthranilate -> AMP + PPi + N-Methylanthraniloyl-CoA  (cytosol)
   Genes: NODE_1_2309954_2311588
Subsystem: anthranilate degradation III (anaerobic)

1. Anthranilate:CoA ligase (AMP-forming), EC 6.2.1.32
   ATP + CoA + Anthranilate -> AMP + PPi + Anthranilyl-CoA  (cytosol)
   Genes: NODE_1_2309954_2311588
2. N-Methylanthranilate:CoA ligase (AMP-forming), EC 6.2.1.32
   ATP + CoA + N-Methylanthranilate -> AMP + PPi + N-Methylanthraniloyl-CoA  (cytosol)
   Genes: NODE_1_2309954_2311588
Subsystem: anthranilate degradation II (aerobic)

1. Anthranilate:CoA ligase (AMP-forming), EC 6.2.1.32
   ATP + CoA + Anthranilate -> AMP + PPi + Anthranilyl-CoA  (cytosol)
   Genes: NODE_1_2309954_2311588
2. N-Methylanthranilate:CoA ligase (AMP-forming), EC 6.2.1.32
   ATP + CoA + N-Methylanthranilate -> AMP + PPi + N-Methylanthraniloyl-CoA  (cytosol)
   Genes: NODE_1_2309954_2311588
Subsystem: 2-heptyl-3-hydroxy-4(1H)-quinolone biosynthesis

1. Anthranilate:CoA ligase (AMP-forming), EC 6.2.1.32
   ATP + CoA + Anthranilate -> AMP + PPi + Anthranilyl-CoA  (cytosol)
   Genes: NODE_1_2309954_2311588
2. N-Methylanthranilate:CoA ligase (AMP-forming), EC 6.2.1.32
   ATP + CoA + N-Methylanthranilate -> AMP + PPi + N-Methylanthraniloyl-CoA  (cytosol)
   Genes: NODE_1_2309954_2311588
Subsystem: 4-hydroxy-2(1H)-quinolone biosynthesis

1. Anthranilate:CoA ligase (AMP-forming), EC 6.2.1.32
   ATP + CoA + Anthranilate -> AMP + PPi + Anthranilyl-CoA  (cytosol)
   Genes: NODE_1_2309954_2311588
2. N-Methylanthranilate:CoA ligase (AMP-forming), EC 6.2.1.32
   ATP + CoA + N-Methylanthranilate -> AMP + PPi + N-Methylanthraniloyl-CoA  (cytosol)
   Genes: NODE_1_2309954_2311588
Subsystem: aurachin RE biosynthesis

1. Anthranilate:CoA ligase (AMP-forming), EC 6.2.1.32
   ATP + CoA + Anthranilate -> AMP + PPi + Anthranilyl-CoA  (cytosol)
   Genes: NODE_1_2309954_2311588
2. N-Methylanthranilate:CoA ligase (AMP-forming), EC 6.2.1.32
   ATP + CoA + N-Methylanthranilate -> AMP + PPi + N-Methylanthraniloyl-CoA  (cytosol)
   Genes: NODE_1_2309954_2311588
Subsystem: aurachin A, B, C and D biosynthesis

1. ATP:glycerone phosphotransferase, EC 2.7.1.29
   ATP + Glycerone -> H+ + ADP + Glycerone-phosphate  (cytosol)
Subsystem: glycerol degradation II

1. Glycerol:NADP+ oxidoreductase, EC 1.1.1.2
   NADP + Glycerol <-> H+ + NADPH + D-Glyceraldehyde  (cytosol)
   Genes: NODE_1_479023_480156 or NODE_1_303411_302272
2. Xylitol:NADP+ 4-oxidoreductase (L-xylulose-forming), EC 1.1.1.10
   NADP + Xylitol <-> H+ + NADPH + L-Lyxulose  (cytosol)
   Genes: NODE_1_1354282_1353557
Subsystem: L-arabinose degradation II

1. Glycerol:NADP+ oxidoreductase, EC 1.1.1.2
   NADP + Glycerol <-> H+ + NADPH + D-Glyceraldehyde  (cytosol)
   Genes: NODE_1_479023_480156 or NODE_1_303411_302272
Subsystem: D-galactose degradation IV

1. ATP:D-ribose-5-phosphate diphosphotransferase, EC 2.7.6.1
   ATP + ribose-5-phosphate -> H+ + AMP + PRPP  (cytosol)
   Genes: NODE_3_234813_233878
2. ATP:D-ribose-5-phosphate diphosphotransferase, EC 2.7.6.1
   ATP + alpha-D-Ribose 5-phosphate -> H+ + AMP + PRPP  (cytosol)
   Genes: NODE_3_234813_233878
Subsystem: PRPP biosynthesis

1. ATP:D-ribose 5-phosphotransferase, EC 2.7.1.15
   ATP + D-Ribose -> H+ + ADP + ribose-5-phosphate  (cytosol)
   Genes: NODE_1_176936_177832
2. Deoxyribokinase, EC 2.7.1.15
   ATP + Thyminose -> H+ + ADP + deoxyribose-5-phosphate  (cytosol)
   Genes: NODE_1_176936_177832
Subsystem: ribose phosphorylation

1. D-Glyceraldehyde-3-phosphate:NAD+ oxidoreductase(phosphorylating), EC 1.2.1.12
   Phosphate + NAD + Glyceraldehyde3-phosphate <-> H+ + NADH + 1,3-Bisphospho-D-glycerate  (cytosol)
   Genes: NODE_4_138122_137148
Subsystem: arsenate detoxification V

1. Uridine ribohydrolase, EC 3.2.2.3
   H2O + Uridine <-> Uracil + D-Ribose  (cytosol)
   Genes: NODE_1_2117194_2118918
2. Uridine ribohydrolase, EC 3.2.2.3
   H2O + Uridine <-> Uracil + beta-D-Ribofuranose  (cytosol)
   Genes: NODE_1_2117194_2118918
Subsystem: pyrimidine ribonucleosides salvage III

1. L-Citrulline:L-aspartate ligase (AMP-forming), EC 6.3.4.5
   ATP + L-Aspartate + Citrulline -> 2 H+ + AMP + PPi + L-Argininosuccinate  (cytosol)
   Genes: NODE_1_1786498_1787661
2. 2-(Nomega-L-arginino)succinate arginine-lyase (fumarate-forming), EC 4.3.2.1
   L-Argininosuccinate <-> Fumarate + L-Arginine  (cytosol)
   Genes: NODE_3_344758_346089
Subsystem: nitric oxide biosynthesis II (mammals)

1. L-Citrulline:L-aspartate ligase (AMP-forming), EC 6.3.4.5
   ATP + L-Aspartate + Citrulline -> 2 H+ + AMP + PPi + L-Argininosuccinate  (cytosol)
   Genes: NODE_1_1786498_1787661
2. 2-(Nomega-L-arginino)succinate arginine-lyase (fumarate-forming), EC 4.3.2.1
   L-Argininosuccinate <-> Fumarate + L-Arginine  (cytosol)
   Genes: NODE_3_344758_346089
Subsystem: canavanine biosynthesis

1. Isopentenyl-diphosphate delta3-delta2-isomerase, EC 5.3.3.2
   Isopentenyldiphosphate <-> DMAPP  (cytosol)
2. Isopentenyl phosphate isomerase, EC 5.3.3.2
   Isopentenyl phosphate <-> DMAP  (cytosol)
Subsystem: trans, trans-farnesyl diphosphate biosynthesis

1. Isopentenyl-diphosphate delta3-delta2-isomerase, EC 5.3.3.2
   Isopentenyldiphosphate <-> DMAPP  (cytosol)
2. Isopentenyl phosphate isomerase, EC 5.3.3.2
   Isopentenyl phosphate <-> DMAP  (cytosol)
Subsystem: mevalonate pathway II (archaea)

1. Isopentenyl-diphosphate delta3-delta2-isomerase, EC 5.3.3.2
   Isopentenyldiphosphate <-> DMAPP  (cytosol)
2. Isopentenyl phosphate isomerase, EC 5.3.3.2
   Isopentenyl phosphate <-> DMAP  (cytosol)
Subsystem: all-trans-farnesol biosynthesis

1. Isopentenyl-diphosphate delta3-delta2-isomerase, EC 5.3.3.2
   Isopentenyldiphosphate <-> DMAPP  (cytosol)
2. Isopentenyl phosphate isomerase, EC 5.3.3.2
   Isopentenyl phosphate <-> DMAP  (cytosol)
Subsystem: bisabolene biosynthesis (engineered)

1. Isopentenyl-diphosphate delta3-delta2-isomerase, EC 5.3.3.2
   Isopentenyldiphosphate <-> DMAPP  (cytosol)
2. Isopentenyl phosphate isomerase, EC 5.3.3.2
   Isopentenyl phosphate <-> DMAP  (cytosol)
Subsystem: isoprene biosynthesis II (engineered)

1. Isopentenyl-diphosphate delta3-delta2-isomerase, EC 5.3.3.2
   Isopentenyldiphosphate <-> DMAPP  (cytosol)
2. Isopentenyl phosphate isomerase, EC 5.3.3.2
   Isopentenyl phosphate <-> DMAP  (cytosol)
Subsystem: mevalonate pathway III (archaea)

1. Isopentenyl-diphosphate delta3-delta2-isomerase, EC 5.3.3.2
   Isopentenyldiphosphate <-> DMAPP  (cytosol)
2. Isopentenyl phosphate isomerase, EC 5.3.3.2
   Isopentenyl phosphate <-> DMAP  (cytosol)
Subsystem: mevalonate pathway IV (archaea)

1. Isopentenyl-diphosphate delta3-delta2-isomerase, EC 5.3.3.2
   Isopentenyldiphosphate <-> DMAPP  (cytosol)
2. Isopentenyl phosphate isomerase, EC 5.3.3.2
   Isopentenyl phosphate <-> DMAP  (cytosol)
Subsystem: mevalonate pathway I

1. Agmatine iminohydrolase, EC 3.5.3.12
   H2O + Agmatine -> NH3 + N-Carbamoylputrescine  (cytosol)
   Genes: NODE_1_967596_966604
2. N-Carbamoylputrescine amidohydrolase, EC 3.5.1.53
   2 H+ + H2O + N-Carbamoylputrescine -> CO2 + NH3 + Putrescine  (cytosol)
   Genes: NODE_1_966575_965706
Subsystem: L-arginine degradation IV (arginine decarboxylase/agmatine deiminase pathway)

1. Agmatine iminohydrolase, EC 3.5.3.12
   H2O + Agmatine -> NH3 + N-Carbamoylputrescine  (cytosol)
   Genes: NODE_1_967596_966604
2. N-Carbamoylputrescine amidohydrolase, EC 3.5.1.53
   2 H+ + H2O + N-Carbamoylputrescine -> CO2 + NH3 + Putrescine  (cytosol)
   Genes: NODE_1_966575_965706
Subsystem: putrescine biosynthesis II

1. putrescine:2-oxoglutarate aminotransferase, EC 2.6.1.82
   2-Oxoglutarate + Putrescine -> L-Glutamate + 4-Aminobutanal  (cytosol)
   Genes: NODE_1_1788686_1789792 or NODE_2_334727_333549
2. rxn05118, EC 2.6.1.82
   4-Aminobutanal <-> H2O + 1-Pyrroline  (cytosol)
   Genes: NODE_1_1788686_1789792 or NODE_2_334727_333549
Subsystem: spermine and spermidine degradation II

1. L-histidine:2-oxoglutarate aminotransferase, EC 2.6.1.38
   2-Oxoglutarate + L-Histidine <-> L-Glutamate + Imidazole pyruvate  (cytosol)
   Genes: NODE_1_717963_718997
Subsystem: L-histidine degradation IV

1. L-histidine:2-oxoglutarate aminotransferase, EC 2.6.1.38
   2-Oxoglutarate + L-Histidine <-> L-Glutamate + Imidazole pyruvate  (cytosol)
   Genes: NODE_1_717963_718997
Subsystem: imidazole-lactate degradation

1. Butanoate:CoA ligase (AMP-forming), EC 6.2.1.3
   ATP + CoA + Butyrate -> H+ + AMP + PPi + Butyryl-CoA  (cytosol)
   Genes: NODE_2_464024_465607
Subsystem: cannabinoid biosynthesis

1. Butanoate:CoA ligase (AMP-forming), EC 6.2.1.3
   ATP + CoA + Butyrate -> H+ + AMP + PPi + Butyryl-CoA  (cytosol)
   Genes: NODE_2_464024_465607
Subsystem: 2-methyl-branched fatty acid beta-oxidation

1. Butanoate:CoA ligase (AMP-forming), EC 6.2.1.3
   ATP + CoA + Butyrate -> H+ + AMP + PPi + Butyryl-CoA  (cytosol)
   Genes: NODE_2_464024_465607
Subsystem: valproate beta-oxidation

1. Butanoyl-CoA:acetate CoA-transferase, EC 2.8.3.1, 2.8.3.8
   Acetate + Butyryl-CoA <-> Acetyl-CoA + Butyrate  (cytosol)
   Genes: NODE_1_289752_290591 or NODE_3_857633_858475
Subsystem: AC-BUT-COATRANS

1. 5,10-methylenetetrahydrofolate:NADP+ oxidoreductase, EC 1.5.1.5
   NADP + 5-10-Methylenetetrahydrofolate <-> NADPH + 5-10-Methenyltetrahydrofolate  (cytosol)
   Genes: NODE_4_31511_32401
2. 5,10-Methenyltetrahydrofolate 5-hydrolase(decyclizing), EC 3.5.4.9
   H2O + 5-10-Methenyltetrahydrofolate <-> H+ + 10-Formyltetrahydrofolate  (cytosol)
   Genes: NODE_4_31511_32401
Subsystem: formaldehyde oxidation VII (THF pathway)

1. Nicotinamide amidohydrolase, EC 3.5.1.19
   H2O + Nicotinamide -> NH3 + Niacin  (cytosol)
Subsystem: aldoxime degradation

1. 4-hydroxybenzaldehyde:NAD+ oxidoreductase, EC 1.2.1.28
   H2O + NAD + p-Hydroxybenzaldehyde <-> 2 H+ + NADH + 4-Hydroxybenzoate  (cytosol)
   Genes: NODE_1_2214912_2216345
2. 3-hydroxybenzaldehyde:NAD+ oxidoreductase, EC 1.2.1.28
   H2O + NAD + 3-Hydroxybenzaldehyde <-> 2 H+ + NADH + 3-Hydroxybenzoate  (cytosol)
   Genes: NODE_1_2214912_2216345
Subsystem: 4-hydroxymandelate degradation

1. 4-hydroxybenzaldehyde:NAD+ oxidoreductase, EC 1.2.1.28
   H2O + NAD + p-Hydroxybenzaldehyde <-> 2 H+ + NADH + 4-Hydroxybenzoate  (cytosol)
   Genes: NODE_1_2214912_2216345
2. 3-hydroxybenzaldehyde:NAD+ oxidoreductase, EC 1.2.1.28
   H2O + NAD + 3-Hydroxybenzaldehyde <-> 2 H+ + NADH + 3-Hydroxybenzoate  (cytosol)
   Genes: NODE_1_2214912_2216345
Subsystem: 4-hydroxybenzoate biosynthesis IV (plants)

1. ATP:D-mannose 6-phosphotransferase, EC 2.7.1.7
   ATP + D-Mannose -> H+ + ADP + D-mannose-6-phosphate  (cytosol)
   Genes: NODE_3_459938_458976
Subsystem: CMP-2-keto-3-deoxy-D-glycero-D-galacto-nononate biosynthesis

1. glycolaldehyde:NAD+ oxidoreductase, EC 1.2.1.21
   H2O + NAD + Glycolaldehyde <-> 2 H+ + NADH + Glycolate  (cytosol)
   Genes: NODE_1_2214912_2216345
2. (S)-lactaldehyde:NAD+ oxidoreductase, EC 1.2.1.21
   H2O + NAD + L-Lactaldehyde -> 2 H+ + NADH + L-Lactate  (cytosol)
   Genes: NODE_1_2214912_2216345
Subsystem: ethylene glycol degradation

1. UDPglucuronate 4-epimerase, EC 5.1.3.6
   UDPglucuronate <-> UDPgalacturonate  (cytosol)
   Genes: NODE_3_184513_183503
Subsystem: UDP-alpha-D-galacturonate biosynthesis I (from UDP-D-glucuronate)

1. UDPglucuronate 4-epimerase, EC 5.1.3.6
   UDPglucuronate <-> UDPgalacturonate  (cytosol)
   Genes: NODE_3_184513_183503
Subsystem: L-ascorbate biosynthesis V (euglena, D-galacturonate pathway)

1. D-Glycerate:NAD+ 2-oxidoreductase, EC 1.1.1.26
   NAD + Glycerate <-> H+ + NADH + Hydroxypyruvate  (cytosol)
Subsystem: L-serine biosynthesis II

1. S-methyl-5'-thioadenosine:phosphate S-methyl-5-thio-alpha-D-ribosyl-transferase, EC 2.4.2.28
   Phosphate + 5-Methylthioadenosine <-> Adenine + methylthioribose-1-phosphate  (cytosol)
   Genes: NODE_1_1986210_1985395
2. 5-deoxyadenosine phosphorylase, EC 2.4.2.28
   Phosphate + 5'-Deoxyadenosine -> Adenine + 5-Deoxyribose-1-phosphate  (cytosol)
   Genes: NODE_1_1986210_1985395
Subsystem: S-methyl-5'-thioadenosine degradation II

1. UDP-L-arabinose 4-epimerase, EC 5.1.3.5
   UDP-L-arabinose <-> UDP-xylose  (cytosol)
   Genes: NODE_1_1524370_1525377
Subsystem: UDP-beta-L-arabinose biosynthesis I (from UDP-alpha-D-xylose)

1. 2,3-bisphospho-D-glycerate 2-phosphohydrolase, EC 5.4.2.11, 3.1.3.13
   H2O + DPG -> 2 H+ + Phosphate + 3-Phosphoglycerate  (cytosol)
   Genes: NODE_1_314539_313796 or NODE_2_40508_39765
2. 2-Phospho-D-glycerate 2,3-phosphomutase, EC 5.4.2.12
   2-Phospho-D-glycerate <-> 3-Phosphoglycerate  (cytosol)
   Genes: NODE_1_314539_313796 or NODE_2_301962_300442 or NODE_2_40508_39765
Subsystem: Rapoport-Luebering glycolytic shunt

1. UDP galactose:undecaprenyl-phosphate galactose phosphotransferase, EC 2.7.8.6
   UDP-galactose + Undecaprenylphosphate <-> UMP + alpha-D-Galactosyl-diphosphoundecaprenol  (cytosol)
Subsystem: succinoglycan biosynthesis

1. UDP galactose:undecaprenyl-phosphate galactose phosphotransferase, EC 2.7.8.6
   UDP-galactose + Undecaprenylphosphate <-> UMP + alpha-D-Galactosyl-diphosphoundecaprenol  (cytosol)
Subsystem: Salmonella enterica serotype O:4 O antigen biosynthesis (group B1)

1. UDP galactose:undecaprenyl-phosphate galactose phosphotransferase, EC 2.7.8.6
   UDP-galactose + Undecaprenylphosphate <-> UMP + alpha-D-Galactosyl-diphosphoundecaprenol  (cytosol)
Subsystem: Salmonella enterica serotype O:8 O antigen biosynthesis

1. UDP galactose:undecaprenyl-phosphate galactose phosphotransferase, EC 2.7.8.6
   UDP-galactose + Undecaprenylphosphate <-> UMP + alpha-D-Galactosyl-diphosphoundecaprenol  (cytosol)
Subsystem: Salmonella enterica serotype O:9 O antigen biosynthesis

1. UDP galactose:undecaprenyl-phosphate galactose phosphotransferase, EC 2.7.8.6
   UDP-galactose + Undecaprenylphosphate <-> UMP + alpha-D-Galactosyl-diphosphoundecaprenol  (cytosol)
Subsystem: Salmonella enterica serotype O:3,10 O antigen biosynthesis

1. UDP galactose:undecaprenyl-phosphate galactose phosphotransferase, EC 2.7.8.6
   UDP-galactose + Undecaprenylphosphate <-> UMP + alpha-D-Galactosyl-diphosphoundecaprenol  (cytosol)
Subsystem: Salmonella enterica serotype O:9,46 O antigen biosynthesis

1. UDP galactose:undecaprenyl-phosphate galactose phosphotransferase, EC 2.7.8.6
   UDP-galactose + Undecaprenylphosphate <-> UMP + alpha-D-Galactosyl-diphosphoundecaprenol  (cytosol)
Subsystem: Salmonella enterica serotype O:2 O antigen biosynthesis

1. ATP:2-dehydro-3-deoxy-D-gluconate 6-phosphotransferase, EC 2.7.1.178, 2.7.1.45
   ATP + 2-keto-3-deoxygluconate -> H+ + ADP + 2-Keto-3-deoxy-6-phosphogluconate  (cytosol)
   Genes: NODE_2_998222_997191
2. ATP:2-dehydro-3-deoxy-D-gluconate 6-phosphotransferase, EC 2.7.1.178, 2.7.1.45
   ATP + 2-keto-3-deoxygluconate -> H+ + ADP + 2-Dehydro-3-deoxy-D-galactonate 6-phosphate  (cytosol)
   Genes: NODE_2_998222_997191
Subsystem: alginate degradation

1. 2-Dehydro-3-deoxy-D-gluconate:NAD+ 5-oxidoreductase, EC 1.1.1.125
   NAD + 2-keto-3-deoxygluconate <-> H+ + NADH + 2,5-Diketo-3-deoxy-D-gluconate  (cytosol)
   Genes: NODE_1_2265630_2266454
2. 2-deoxy-D-gluconate 3-dehydrogenase, EC 1.1.1.125
   NAD + 2-Deoxy-D-gluconate <-> H+ + NADH + 3-Dehydro-2-deoxy-D-gluconate  (cytosol)
   Genes: NODE_1_2265630_2266454
Subsystem: 2-deoxy-D-glucose 6-phosphate degradation